GCF_902166105.1 (pascalaldo/bigg_models_data): genome-scale metabolic model of an organism or community that the file does not name
File GCF_902166105.1.xml in the GitHub repository pascalaldo/bigg_models_data.

The model has 1370 reactions, 852 metabolites and 915 genes. Metabolites by compartment: cytosol 599, extracellular space 178, periplasm 75.
The model file names no subsystems; reactions are grouped by the subsystem or pathway that their identifiers have in BiGG, VMH, KEGG or MetaCyc, so a group may be only a fragment of its pathway.

Subsystems (reactions, genes):
- Reactions with no subsystem: 189, 8
- Transport: 124, 176
- Nucleotide Salvage Pathway: 90, 85
- Alternate Carbon Metabolism: 86, 116
- Cofactor and Prosthetic Group Biosynthesis: 83, 80
- Transport, Inner Membrane: 50, 57
- Nucleotide Metabolism: 42, 13
- Transport, extracellular: 29, 51
- Amino Acid Metabolism: 28, 6
- Glycolysis / Gluconeogenesis: 25, 39
- Inorganic Ion Transport and Metabolism: 24, 18
- Transport, Outer Membrane Porin: 23, 2
- Purine and Pyrimidine Biosynthesis: 22, 29
- Methionine Metabolism: 20, 27
- Arginine and proline metabolism: 19, 17
- Tyrosine, Tryptophan, and Phenylalanine Metabolism: 19, 24
- Pyrimidine metabolism: 19, 7
- Cell Envelope Biosynthesis: 18, 26
- Valine, leucine, and isoleucine metabolism: 17, 15
- Murein Recycling: 16, 10
- Cofactor and Prosthetic Group Metabolism: 15, 17
- Pyruvate metabolism: 14, 26
- Pentose phosphate pathway: 14, 37
- Butanoate metabolism: 13, 10
- ATP-driven transport: 13, 20
- Threonine and Lysine Metabolism: 13, 20
- Transport, Outer Membrane: 12, 0
- Glycine and Serine Metabolism: 10, 15
- Histidine metabolism: 10, 13
- Murein Biosynthesis: 10, 6
- Carbohydrate Metabolism: 9, 9
- Starch and sucrose metabolism: 9, 12
- Alanine and Aspartate Metabolism: 9, 15
- Carbohydrates and related molecules: 9, 9
- Secondary transporters: 9, 7
- Fructose and mannose metabolism: 8, 13
- Membrane Lipid Metabolism: 8, 11
- Citric Acid Cycle: 8, 6
- Purine metabolism: 8, 4
- Lipids: 7, 4
- Nucleotides and nucleic acids: 7, 3
- Transport, ABC system: 7, 2
- Oxidative Phosphorylation: 7, 17
- Amino acids and related molecules: 7, 7
- PEP-dependent transporter: 6, 24
- Glycerophospholipid metabolism: 6, 6
- Folate Metabolism: 6, 5
- Glutamate metabolism: 6, 12
- Metabolite Repair: 6, 1
- Central Metabolism: 5, 4
- Cysteine Metabolism: 5, 15
- Phenylalanine, tyrosine and tryptophan biosynthesis: 5, 4
- Alternate Carbon and Nitrogen source, Dipeptide Metabolism: 5, 1
- Transport of unknown mechanism: 5, 0
- Fatty Acid Degradation: 4, 1
- Lysine biosynthesis: 4, 3
- Galactose metabolism: 4, 4
- Riboflavin metabolism: 3, 5
- TCA cycle: 3, 3
- Stickland Reaction: 3, 3
- Glycerolipid metabolism: 3, 4
- Glycine, serine and threonine metabolism: 3, 2
- Nicotinate and nicotinamide metabolism: 3, 2
- Cell Envelope Biosynthesis, Cellulose Metabolism: 3, 0
- Oxidoreduction of electron transfer metabolites: 3, 4
- NAD Metabolism: 3, 5
- Valine, leucine and isoleucine degradation: 3, 3
- Lipid Metabolism: 3, 3
- Anaplerotic Reactions: 3, 3
- Cell Wall/Membrane/Envelope Metabolism: 3, 3
- Phosphonate and phosphate metabolism: 3, 4
- Exchange and demand reactions: 3, 0
- Fatty Acid Metabolism: 2, 1
- Energy Production and Conversion: 2, 2
- PHAs Metabolism: 2, 0
- Nucleotides: 2, 1
- aminophosphonate metabolism: 2, 1
- Purine metabolism (De novo): 2, 2
- Vitamin B12 and protoheme metabolism: 2, 1
- Methylglyoxal Metabolism: 2, 4
- Aromatic Compound degradation: 2, 0
- ROS Detoxification: 2, 2
- Alternate Carbon and Nitrogen source, Amines and Polyamines Metabolism: 2, 1
- Redox Metabolism: 2, 2
- Iron uptake and metabolism: 2, 0
- Folate biosynthesis: 2, 0
- Alternate Carbon source: 2, 4
- Glyoxylate Metabolism: 2, 3
- Nitrite metabolism: 2, 1
- Amino acid metabolism: Valine, Leucine and Isoleucine biosynthesis: 2, 1
- Vitamins and Cofactor Biosynthesis: 2, 2
- Biomass and maintenance functions: 2, 1
- Aminosugar metabolism: 2, 1
- Alternate Carbon: 1, 1
- Pantothenate and CoA biosynthesis: 1, 0
- Aromatic Acid Breakdown: 1, 1
- Alternate Carbon, Butanediol Metabolism: 1, 2
- Coenzymes and prosthetic groups: 1, 1
- IMP Biosynthesis: 1, 1
- Cofactor and Prosthetic Group Biosynthesis, Pantothenate and CoA Biosynthesis: 1, 1
- Pentose and glucuronate interconversions: 1, 3
- Urea cycle/amino group metabolism: 1, 1
- Energy Metabolism: 1, 1
- Transport, solvent extrusion: 1, 2
- Phosphate and sulfur: 1, 0
- Membrane bioenergetics: 1, 1
- Cholesterol metabolism: 1, 1
- Putative Transporters: 1, 1
- Glutathione metabolism: 1, 1
- Hydrogen production: 1, 0
- Glyoxylate and dicarboxylate metabolism: 1, 1
- Citrate cycle (TCA cycle): 1, 1
- Polyprenyl Metabolism: 1, 0
- Terpenoid backbone biosynthesis: 1, 1
- Inositol phosphate metabolism: 1, 0
- Inositol Metabolism: 1, 0
- Sulfur metabolism: 1, 0
- Cofactor biosynthesis: Folate biosynthesis: 1, 1
- beta-Alanine metabolism: 1, 1
- Other: 1, 0
- NO3 transport: 1, 0
- Nitrogen metabolism: 1, 1
- CoA Biosynthesis: 1, 1
- Translation: 1, 0
- Raffinose Metabolism: 1, 1
- Alanine, aspartate and glutamate metabolism: 1, 1
- Thiamine metabolism: 1, 0
- Tryptophan metabolism: 1, 1
- Amino sugar and nucleotide sugar metabolism: 1, 1
- Channel-type facilitator: 1, 3

Biomass reaction Biomass reaction: 0.000223 10-Formyltetrahydrofolate + 0.513689 L-Alanine + 0.000223 S-Adenosyl-L-methionine + 0.295792 L-Arginine + 0.241055 L-Asparagine + 0.241055 L-Aspartate + 54.1248 ATP + 0.005205 Calcium + 0.005205 Chloride + 0.000576 Coenzyme A + 0.0001 Co2+ + 0.133508 CTP + 0.000709 Copper + 0.09158 L-Cysteine + 0.026166 DATP + 0.027017 DCTP + 0.027017 DGTP + 0.026166 DTTP + 0.000223 Flavin adenine dinucleotide oxidized + 0.006715 Fe2+ + 0.007808 Iron (Fe3+) + 0.26316 L-Glutamine + 0.26316 L-Glutamate + 0.612638 Glycine + 0.215096 GTP + 48.6015 H2O + 0.094738 L-Histidine + 0.290529 L-Isoleucine + 0.195193 Potassium + 0.450531 L-Leucine + 0.343161 L-Lysine + 0.153686 L-Methionine + 0.008675 Magnesium + 0.000223 5,10-Methylenetetrahydrofolate + 0.000691 Manganese + 0.0001 Menaquinol 8 + 0.001831 Nicotinamide adenine dinucleotide + 0.000447 Nicotinamide adenine dinucleotide phosphate + 0.185265 L-Phenylalanine + 0.221055 L-Proline + 0.000223 Pyridoxal 5'-phosphate + 0.000223 Riboflavin C17H20N4O6 + 0.215792 L-Serine + 0.004338 Sulfate + 0.000223 5,6,7,8-Tetrahydrofolate + 0.000223 Thiamine diphosphate + 0.253687 L-Threonine + 0.056843 L-Tryptophan + 0.137896 L-Tyrosine + 0.1 Undecaprenyl-diphospho-N-acetylmuramoyl-(N-acetylglucosamine)-L-ala-D-glu-meso-2,6-diaminopimeloyl-D-ala-D-ala + 0.144104 UTP + 0.423162 L-Valine + 0.000341 Zinc => 53.95 ADP + 53.95 H+ + 53.9457 Phosphate + 0.773903 Diphosphate